One subsystem of MegaModel for ASV04297 from 2 GCFs (ModelSEED/ProjectNotebooks), a genome-scale metabolic model of an organism or community that the file does not name: 44 reactions and 13 genes.
The model file names no subsystems; reactions are grouped by the subsystem or pathway that their identifiers have in BiGG, VMH, KEGG or MetaCyc, so a group may be only a fragment of its pathway.

1. CDP-glycerol polyglycerophosphate glycerophosphotransferase
   N-Acetyl-beta-D-mannosaminyl-1,4-N-acetyl-D- glucosaminyldiphosphoundecaprenol + 45 CDPglycerol <-> 45 CMP + 45 H+ + Prenol-45n teichoic acid  (cytosol)
   Genes: AYP72_RS07835 and AYP72_RS08725

2. D-alanine-polyphosphoribitol ligase
   Prenol-45n teichoic acid + 45 D-alanine + 45 ATP -> Prenol-45n teichoic acid-alanine substituted + 45 AMP + 45 H2O + 45 Diphosphate  (cytosol)
   Genes: AYP72_RS08420 and AYP72_RS08430 and AYP72_RS08425 and AYP72_RS08415

3. Teichoic acid D-alanine substituted export
   Peptidoglycan polymer (n-1 subunits) + Prenol-45n teichoic acid-alanine substituted <-> glycerol teichoic acid (n=45), linked, D-ala substituted + Undecaprenyl phosphate  (cytosol)

4. Teichoic acid glucose substituted export
   Peptidoglycan polymer (n-1 subunits) + Prenol-45n teichoic acid-glucose substituted <-> glycerol teichoic acid (n=45), linked, glucose substituted + Undecaprenyl phosphate  (cytosol)

5. Teichoic acid unsubstituted export
   Peptidoglycan polymer (n-1 subunits) + Prenol-45n teichoic acid <-> glycerol teichoic acid (n=45), linked, unsubstituted + Undecaprenyl phosphate  (cytosol)

6. Polyglycerol-phosphate alpha-glucosyltransferase
   Prenol-45n teichoic acid + 45 UDPglucose <-> Prenol-45n teichoic acid-glucose substituted + 45 H+ + 45 UDP  (cytosol)

7. Hexadecanoyl(palmitoyl)-glycerol-3-phosphate O-acyltransferase
   Glycerol 3-phosphate + fa6coa,Iso-C16:0 CoA Isohexadecanoyl-CoA <-> 1-hexadecanoyl-sn-glycerol 3-phosphate + CoA  (cytosol)
   Genes: AYP72_RS10390 and AYP72_RS02465

8. isoheptadecanoyl-UDP-glucosyltransferase (monoglucosyl)
   1,2-Diisoheptadecanoyl-sn-glycerol + UDPglucose <-> H+ + Monoglucosyl-1,2 diisoheptadecanoylglycerol + UDP  (cytosol)

9. isoheptadecanoyl-UDP-glucosyltransferase (diglucosyl)
   Monoglucosyl-1,2 diisoheptadecanoylglycerol + UDPglucose <-> Diglucosyl-1,2 diisoheptadecanoylglycerol + H+ + UDP  (cytosol)

10. isoheptadecanoyl-lipoteichoic acid synthesis (n=24), linked, unsubstituted, EC 2.7.8.12
   24 CDPglycerol + Diglucosyl-1,2 diisoheptadecanoylglycerol <-> Isoheptadecanoyllipoteichoic acid (n=24), linked, unsubstituted + 24 CMP + 24 H+  (cytosol)
   Genes: AYP72_RS08725

11. Isoheptadecanoyl-lipoteichoic acid synthesis n=24 linked glucose substituted
   Isoheptadecanoyllipoteichoic acid (n=24), linked, unsubstituted + 24 UDPglucose <-> Isoheptadecanoyllipoteichoic acid (n=24), linked, glucose substituted + 24 H+ + 24 UDP  (cytosol)

12. Isoheptadecanoyl-lipoteichoic acid synthesis n=24 unlinked D-alanine substituted
   24 D-alanine + 24 ATP + Isoheptadecanoyllipoteichoic acid (n=24), linked, unsubstituted -> Isoheptadecanoyllipoteichoic acid (n=24), linked, D-alanine substituted + 24 AMP + 24 H2O + 24 Diphosphate  (cytosol)
   Genes: AYP72_RS08430

13. isoheptadecanoyl-lipoteichoic acid synthesis (n=24), linked, N-acetylglucosamine substituted, EC 2.7.8.-
   Isoheptadecanoyllipoteichoic acid (n=24), linked, unsubstituted + 24 UDP-N-acetyl-alpha-D-glucosamine(2-) <-> Isoheptadecanoyllipoteichoic acid (n=24), linked, N-acetyl-D-glucosamine + 24 H+ + 24 UDP  (cytosol)
   Genes: AYP72_RS03540

14. Peptidoglycan subunit synthesis
   Peptidoglycan polymer (n-1 subunits) + H+ + Undecaprenyl-diphospho-N-acetylmuramoyl-(N-acetylglucosamine)-L-ala-D-glu-meso-2,6-diaminopimeloyl-D-ala-D-ala -> Peptidoglycan polymer (n subunits) + Undecaprenyl diphosphate + CO2  (cytosol)
   Genes: AYP72_RS07965 or AYP72_RS10610 or AYP72_RS11145 or AYP72_RS07120

15. Stearoyl-UDP-glucosyltransferase monoglucosyl
   1,2-Diacyl-sn-glycerol (dioctadecanoyl, n-C18:0) + UDPglucose -> H+ + Monoglucosyl-1,2 distearoylglycerol + UDP  (cytosol)

16. Stearoyl-UDP-glucosyltransferase diglucosyl
   Monoglucosyl-1,2 distearoylglycerol + UDPglucose -> Diglucosyl-1,2 distearoylglycerol + H+ + UDP  (cytosol)

17. stearoyl-lipoteichoic acid synthesis (n=24), linked, unsubstituted, EC 2.7.8.12
   24 CDPglycerol + Diglucosyl-1,2 distearoylglycerol <-> Stearoyllipoteichoic acid (n=24), linked, unsubstituted + 24 CMP + 24 H+  (cytosol)
   Genes: AYP72_RS08725

18. Stearoyl-lipoteichoic acsd synthesis n=24 linked glucose substituted
   Stearoyllipoteichoic acid (n=24), linked, unsubstituted + 24 UDPglucose <-> Stearoyllipoteichoic acid (n=24), linked, glucose substituted + 24 H+ + 24 UDP  (cytosol)

19. Stearoyl-lipoteichoic acid synthesis n=24 unlinked D-alanine substituted
   24 D-alanine + 24 ATP + Stearoyllipoteichoic acid (n=24), linked, unsubstituted -> Stearoyllipoteichoic acid (n=24), linked, D-alanine substituted + 24 AMP + 24 H2O + 24 Diphosphate  (cytosol)
   Genes: AYP72_RS08430

20. stearoyl-lipoteichoic acid synthesis (n=24), linked, N-acetylglucosamine substituted, EC 2.7.8.-
   Stearoyllipoteichoic acid (n=24), linked, unsubstituted + 24 UDP-N-acetyl-alpha-D-glucosamine(2-) <-> Stearoyllipoteichoic acid (n=24), linked, N-acetyl-D-glucosamine + 24 H+ + 24 UDP  (cytosol)
   Genes: AYP72_RS03540

21. Tetradecanoyl-CoA(myristoyl)-glycerol-3-phosphate O-acyltransferase
   Glycerol 3-phosphate + Tetradecanoyl-CoA (n-C14:0CoA) <-> 1-tetradecanoyl-sn-glycerol 3-phosphate + CoA  (cytosol)
   Genes: AYP72_RS02465 and AYP72_RS10390

22. myristoyl-lipoteichoic acid synthesis (n=24), linked, unsubstituted, EC 2.7.8.12
   Diglucosyl-1,2 dimyristoylglycerol + 24 CDPglycerol <-> Myristoyllipoteichoic acid (n=24), linked, unsubstituted + 24 CMP + 24 H+  (cytosol)
   Genes: AYP72_RS08725

23. Myristoyl-lipoteichoic acid synthesis n=24 unlinked D-alanine substituted
   24 D-alanine + 24 ATP + Myristoyllipoteichoic acid (n=24), linked, unsubstituted -> Myristoyllipoteichoic acid (n=24), linked, D-alanine substituted + 24 AMP + 24 H2O + 24 Diphosphate  (cytosol)
   Genes: AYP72_RS08430

24. myristoyl-lipoteichoic acid synthesis (n=24), linked, N-acetylglucosamine substituted, EC 2.7.8.-
   Myristoyllipoteichoic acid (n=24), linked, unsubstituted + 24 UDP-N-acetyl-alpha-D-glucosamine(2-) <-> Myristoyllipoteichoic acid (n=24), linked, N-acetyl-D-glucosamine + 24 H+ + 24 UDP  (cytosol)
   Genes: AYP72_RS03540

25. palmitoyl-lipoteichoic acid synthesis (n=24), linked, unsubstituted, EC 2.7.8.12
   Diglucosyl-1,2 dipalmitoylglycerol + 24 CDPglycerol <-> Palmitoyllipoteichoic acid (n=24), linked, unsubstituted + 24 CMP + 24 H+  (cytosol)
   Genes: AYP72_RS08725

26. Palmitoyl-lipoteichoic acid synthesis n=24 unlinked D-alanine substituted
   24 D-alanine + 24 ATP + Palmitoyllipoteichoic acid (n=24), linked, unsubstituted -> Palmitoyllipoteichoic acid (n=24), linked, D-alanine substituted + 24 AMP + 24 H2O + 24 Diphosphate  (cytosol)
   Genes: AYP72_RS08430

27. palmitoyl-lipoteichoic acid synthesis (n=24), linked, N-acetylglucosamine substituted, EC 2.7.8.-
   Palmitoyllipoteichoic acid (n=24), linked, unsubstituted + 24 UDP-N-acetyl-alpha-D-glucosamine(2-) <-> Palmitoyllipoteichoic acid (n=24), linked, N-acetyl-D-glucosamine + 24 H+ + 24 UDP  (cytosol)
   Genes: AYP72_RS03540

28. anteisopentadecanoyl-lipoteichoic acid synthesis (n=24), linked, unsubstituted, EC 2.7.8.12
   Diglucosyl-1,2 dianteisopentadecanoylglycerol + 24 CDPglycerol <-> Anteisopentadecanoyllipoteichoic acid (n=24), linked, unsubstituted + 24 CMP + 24 H+  (cytosol)
   Genes: AYP72_RS08725

29. Anteisopentadecanoyl-lipoteichoic acid synthesis n=24 unlinked D-alanine substituted
   Anteisopentadecanoyllipoteichoic acid (n=24), linked, unsubstituted + 24 D-alanine + 24 ATP -> Anteisopentadecanoyllipoteichoic acid (n=24), linked, D-alanine substituted + 24 AMP + 24 H2O + 24 Diphosphate  (cytosol)
   Genes: AYP72_RS08430

30. anteisopentadecanoyl-lipoteichoic acid synthesis (n=24), linked, N-acetylglucosamine substituted, EC 2.7.8.-
   Anteisopentadecanoyllipoteichoic acid (n=24), linked, unsubstituted + 24 UDP-N-acetyl-alpha-D-glucosamine(2-) <-> Anteisopentadecanoyllipoteichoic acid (n=24), linked, N-acetyl-D-glucosamine + 24 H+ + 24 UDP  (cytosol)
   Genes: AYP72_RS03540

31. anteisoheptadecanoyl-lipoteichoic acid synthesis (n=24), linked, unsubstituted, EC 2.7.8.12
   24 CDPglycerol + Diglucosyl-1,2 dianteisoheptadecanoylglycerol <-> Anteisoheptadecanoyllipoteichoic acid (n=24), linked, unsubstituted + 24 CMP + 24 H+  (cytosol)
   Genes: AYP72_RS08725

32. Anteisoheptadecanoyl-lipoteichoic acid synthesis n=24 linked glucose substituted
   Anteisoheptadecanoyllipoteichoic acid (n=24), linked, unsubstituted + 24 UDPglucose <-> Anteisoheptadecanoyllipoteichoic acid (n=24), linked, glucose substituted + 24 H+ + 24 UDP  (cytosol)

33. Anteisoheptadecanoyl-lipoteichoic acid synthesis n=24 unlinked D-alanine substituted
   Anteisoheptadecanoyllipoteichoic acid (n=24), linked, unsubstituted + 24 D-alanine + 24 ATP -> Anteisoheptadecanoyllipoteichoic acid (n=24), linked, D-alanine substituted + 24 AMP + 24 H2O + 24 Diphosphate  (cytosol)
   Genes: AYP72_RS08430

34. anteisoheptadecanoyl-lipoteichoic acid synthesis (n=24), linked, N-acetylglucosamine substituted, EC 2.7.8.-
   Anteisoheptadecanoyllipoteichoic acid (n=24), linked, unsubstituted + 24 UDP-N-acetyl-alpha-D-glucosamine(2-) <-> Anteisoheptadecanoyllipoteichoic acid (n=24), linked, N-acetyl-D-glucosamine + 24 H+ + 24 UDP  (cytosol)
   Genes: AYP72_RS03540

35. isotetradecanoyl-lipoteichoic acid synthesis (n=24), linked, unsubstituted, EC 2.7.8.12
   Diglucosyl-1,2 diisotetradecanoylglycerol + 24 CDPglycerol <-> Isotetradecanoyllipoteichoic acid (n=24), linked, unsubstituted + 24 CMP + 24 H+  (cytosol)
   Genes: AYP72_RS08725

36. Isotetradecanoyl-lipoteichoic acid synthesis n=24 unlinked D-alanine substituted
   24 D-alanine + 24 ATP + Isotetradecanoyllipoteichoic acid (n=24), linked, unsubstituted -> Isotetradecanoyllipoteichoic acid (n=24), linked, D-alanine substituted + 24 AMP + 24 H2O + 24 Diphosphate  (cytosol)
   Genes: AYP72_RS08430

37. isotetradecanoyl-lipoteichoic acid synthesis (n=24), linked, N-acetylglucosamine substituted, EC 2.7.8.-
   Isotetradecanoyllipoteichoic acid (n=24), linked, unsubstituted + 24 UDP-N-acetyl-alpha-D-glucosamine(2-) <-> Isotetradecanoyllipoteichoic acid (n=24), linked, N-acetyl-D-glucosamine + 24 H+ + 24 UDP  (cytosol)
   Genes: AYP72_RS03540

38. isopentadecanoyl-lipoteichoic acid synthesis (n=24), linked, unsubstituted, EC 2.7.8.12
   Diglucosyl-1,2 diisopentadecanoylglycerol + 24 CDPglycerol <-> Isopentadecanoyllipoteichoic acid (n=24), linked, unsubstituted + 24 CMP + 24 H+  (cytosol)
   Genes: AYP72_RS08725

39. Isopentadecanoyl-lipoteichoic acid synthesis n=24 unlinked D-alanine substituted
   24 D-alanine + 24 ATP + Isopentadecanoyllipoteichoic acid (n=24), linked, unsubstituted -> Isopentadecanoyllipoteichoic acid (n=24), linked, D-alanine substituted + 24 AMP + 24 H2O + 24 Diphosphate  (cytosol)
   Genes: AYP72_RS08430

40. isopentadecanoyl-lipoteichoic acid synthesis (n=24), linked, N-acetylglucosamine substituted, EC 2.7.8.-
   Isopentadecanoyllipoteichoic acid (n=24), linked, unsubstituted + 24 UDP-N-acetyl-alpha-D-glucosamine(2-) <-> Isopentadecanoyllipoteichoic acid (n=24), linked, N-acetyl-D-glucosamine + 24 H+ + 24 UDP  (cytosol)
   Genes: AYP72_RS03540

41. isohexadecanoyl-lipoteichoic acid synthesis (n=24), linked, unsubstituted, EC 2.7.8.12
   Diglucosyl-1,2 diisohexadecanoylglycerol + 24 CDPglycerol <-> Isohexadecanoyllipoteichoic acid (n=24), linked, unsubstituted + 24 CMP + 24 H+  (cytosol)
   Genes: AYP72_RS08725

42. Isohexadecanoyl-lipoteichoic acid synthesis n=24 unlinked D-alanine substituted
   24 D-alanine + 24 ATP + Isohexadecanoyllipoteichoic acid (n=24), linked, unsubstituted -> Isohexadecanoyllipoteichoic acid (n=24), linked, D-alanine substituted + 24 AMP + 24 H2O + 24 Diphosphate  (cytosol)
   Genes: AYP72_RS08430

43. isohexadecanoyl-lipoteichoic acid synthesis (n=24), linked, N-acetylglucosamine substituted, EC 2.7.8.-
   Isohexadecanoyllipoteichoic acid (n=24), linked, unsubstituted + 24 UDP-N-acetyl-alpha-D-glucosamine(2-) <-> Isohexadecanoyllipoteichoic acid (n=24), linked, N-acetyl-D-glucosamine + 24 H+ + 24 UDP  (cytosol)
   Genes: AYP72_RS03540

44. Minor teichoic acid synthesis (n=30)
   30 UDP-N-acetyl-D-galactosamine(2-) + H2O + 30 UDPglucose <-> minor teichoic acid (acetylgalactosamine glucose phosphate, n=30) + 30 UDP + 30 UMP  (cytosol)

Genes: AYP72_RS08420, AYP72_RS08430, AYP72_RS08425, AYP72_RS08415, AYP72_RS07835, AYP72_RS08725, AYP72_RS10390, AYP72_RS02465, AYP72_RS07965, AYP72_RS10610, AYP72_RS11145, AYP72_RS07120, AYP72_RS03540

Subsystem: Cell wall biosynthesis